Reactions with no subsystem in an organism or community that the file does not name (part 102 of 453)
Subsystem of ATLASmodel_new (apachecolab/GEM-Generation-Pipeline), a genome-scale metabolic model of an organism or community that the file does not name. It holds 133845 reactions.

22221. R21557
   NADH|DPNH|Reducednicotinamide adenine dinucleotide| + Oxygen + H+ + Linoleoyl-CoA <=> 2 H2O + NAD+|NAD|Nicotinamideadenine dinucleotide|DPN|Diphosphopyridinenucleotide|Nadide| + (9Z,12Z,15Z)-Octadecatrienoyl-CoA

22222. R117770
   Acetyl-CoA|Acetylcoenzyme A| + (9Z,12Z,15Z)-Octadecatrienoic acid <=> Acetate + (9Z,12Z,15Z)-Octadecatrienoyl-CoA

22223. R117895
   Succinyl-CoA + (9Z,12Z,15Z)-Octadecatrienoic acid <=> Succinate + (9Z,12Z,15Z)-Octadecatrienoyl-CoA

22224. R118026
   Carboxylate + (9Z,12Z,15Z)-Octadecatrienoyl-CoA <=> Acyl-CoA|Acylcoenzyme A| + (9Z,12Z,15Z)-Octadecatrienoic acid

22225. R27991
   CoA|CoenzymeA|CoA-SH| + Ester <=> Acyl-CoA|Acylcoenzyme A| + Alcohol

22226. R27992
   CoA|CoenzymeA|CoA-SH| + Long-chain ester <=> Acyl-CoA|Acylcoenzyme A| + Primary alcohol

22227. R19233
   2 NADPH + Oxygen + H+ + Long-chain ester <=> H2O + 2 NADP+|NADP|Nicotinamideadenine dinucleotide phosphate|beta-Nicotinamideadenine dinucleotide phosphate|TPN|Triphosphopyridinenucleotide| + Carboxylate + Primary alcohol

22228. R28590
   Glutathione + Long-chain ester <=> Primary alcohol + S-Acylglutathione

22229. R28566
   Glutathione + Phosphatidylethanolamine <=> S-Acylglutathione + 1-Acyl-sn-glycero-3-phosphoethanolamine

22230. R28568
   Glutathione + Phosphatidate <=> 1-Acyl-sn-glycerol 3-phosphate + S-Acylglutathione

22231. R28569
   Glutathione + Phosphatidate <=> S-Acylglutathione + 2-Acyl-sn-glycerol 3-phosphate

22232. R28570
   Glutathione + Triacylglycerol <=> S-Acylglutathione + 1,3-Diacylglycerol

22233. R28571
   Glutathione + Triacylglycerol <=> Diacylglycerol + S-Acylglutathione

22234. R28853
   sn-Glycerol 3-phosphate + Triacylglycerol <=> Diacylglycerol + 1-Acyl-sn-glycerol 3-phosphate

22235. R28855
   sn-Glycerol 3-phosphate + Triacylglycerol <=> Diacylglycerol + 2-Acyl-sn-glycerol 3-phosphate

22236. R28989
   Glycerone phosphate + Triacylglycerol <=> Diacylglycerol + Acylglycerone phosphate

22237. R29305
   Glycerol + Diacylglycerol <=> 2 2-Acylglycerol

22238. R29307
   Glycerol + CDP-diacylglycerol <=> 2-Acylglycerol + CDP-acylglycerol

22239. R29309
   Glycerol + Phosphatidylglycerol <=> 2-Acylglycerol + 1-Acyl-sn-glycero-3-phosphoglycerol

22240. R29290
   Glycerol + 1-Acyl-sn-glycero-3-phosphoglycerol <=> 1-Acylglycerol + Glycerophosphoglycerol

22241. R29292
   Glycerol + Coniferyl ester <=> Coniferyl alcohol + 1-Acylglycerol

22242. R29298
   Glycerol + 1-Radyl-2-acyl-sn-glycero-3-phosphocholine <=> 1-Acylglycerol + 1-Organyl-2-lyso-sn-glycero-3-phosphocholine

22243. R29302
   Glycerol + Phosphatidylcholine <=> 1-Acylglycerol + 1-Acyl-sn-glycero-3-phosphocholine

22244. R29303
   Glycerol + Phosphatidylcholine <=> 1-Acylglycerol + 2-Acyl-sn-glycero-3-phosphocholine

22245. R29306
   Glycerol + Diacylglycerol <=> 2 1-Acylglycerol

22246. R29308
   Glycerol + CDP-diacylglycerol <=> 1-Acylglycerol + CDP-acylglycerol

22247. R29310
   Glycerol + Phosphatidylglycerol <=> 1-Acylglycerol + 1-Acyl-sn-glycero-3-phosphoglycerol

22248. R29465
   Methanol + 1-Acyl-sn-glycero-3-phosphoglycerol <=> Glycerophosphoglycerol + Fatty acid methyl ester

22249. R29963
   Phosphatidylcholine + Glycerophosphoglycerol <=> 1-Acyl-sn-glycero-3-phosphocholine + 1-Acyl-sn-glycero-3-phosphoglycerol

22250. R29499
   Methanol + Phosphatidylglycerol <=> Fatty acid methyl ester + 1-Acyl-sn-glycero-3-phosphoglycerol

22251. R29910
   Phosphatidylcholine + 1-Acyl-sn-glycero-3-phosphoglycerol <=> Phosphatidylglycerol + 1-Acyl-sn-glycero-3-phosphocholine

22252. R19511
   2 NADPH + Oxygen + H+ + 1-Acyl-2-linoleoyl-sn-glycero-3-phosphocholine <=> H2O + 2 NADP+|NADP|Nicotinamideadenine dinucleotide phosphate|beta-Nicotinamideadenine dinucleotide phosphate|TPN|Triphosphopyridinenucleotide| + Linoleate + 1-Acyl-sn-glycero-3-phosphocholine

22253. R9642
   Oxygen + (9Z)-Octadecenoic acid <=> Hydrogen peroxide|H2O2|Oxydol| + Linoleate

22254. R14156
   NADPH + Oxygen + H+ + Linoleate <=> H2O + NADP+|NADP|Nicotinamideadenine dinucleotide phosphate|beta-Nicotinamideadenine dinucleotide phosphate|TPN|Triphosphopyridinenucleotide| + (9Z,12Z)-(8R)-Hydroxyoctadeca-9,12-dienoic acid

22255. R6733
   NADP+|NADP|Nicotinamideadenine dinucleotide phosphate|beta-Nicotinamideadenine dinucleotide phosphate|TPN|Triphosphopyridinenucleotide| + Chlorophyll a <=> NADPH + H+ + Divinylchlorophyll a

22256. R47286
   Phytyl diphosphate + Divinyl chlorophyllide a <=> Diphosphate + Divinylchlorophyll a

22257. R127120
   H2O + Divinylchlorophyll a <=> Phytol + Divinyl chlorophyllide a

22258. R63955
   CoA|CoenzymeA|CoA-SH| + Phytol <=> Dephospho-CoA + Phytyl phosphate

22259. R61042
   ITP + Phytyl phosphate <=> IDP + Phytyl diphosphate

22260. R60331
   ADP + IDP <=> Inosine + Adenosine tetraphosphate

22261. R60315
   ADP + dUDP <=> Deoxyuridine + Adenosine tetraphosphate

22262. R60317
   ADP + Dolichyl diphosphate <=> Dolichol + Adenosine tetraphosphate

22263. R60320
   ADP + dCDP <=> Deoxycytidine + Adenosine tetraphosphate

22264. R60323
   ADP + UDP <=> Uridine + Adenosine tetraphosphate

22265. R60325
   ADP + GDP <=> Guanosine + Adenosine tetraphosphate

22266. R60328
   ADP + Thiamin diphosphate <=> Thiamine + Adenosine tetraphosphate

22267. R60332
   ADP + CDP <=> Cytidine + Adenosine tetraphosphate

22268. R60333
   ADP + 5-Phospho-alpha-D-ribose 1-diphosphate <=> D-Ribose 5-phosphate + Adenosine tetraphosphate

22269. R27529
   D-Ribose 5-phosphate + D-Glyceraldehyde <=> D-Glyceraldehyde 3-phosphate + L-Arabinose

22270. R14295
   NADPH + Oxygen + H+ + D-Glyceraldehyde 3-phosphate <=> H2O + NADP+|NADP|Nicotinamideadenine dinucleotide phosphate|beta-Nicotinamideadenine dinucleotide phosphate|TPN|Triphosphopyridinenucleotide| + 3-Phospho-D-glycerate

22271. R12425
   Oxygen + 3-Aminopropanesulfonate + 2-Oxo-3-hydroxy-4-phosphobutanoate <=> CO2 + Sulfite + 3-Phospho-D-glycerate + 3-Aminopropanal

22272. R12491
   Oxygen + 2-Hydroxyethanesulfonate + 2-Oxo-3-hydroxy-4-phosphobutanoate <=> CO2 + Sulfite + 3-Phospho-D-glycerate + Glycolaldehyde

22273. R16386
   NADH|DPNH|Reducednicotinamide adenine dinucleotide| + Oxygen + H+ + D-Glyceraldehyde 3-phosphate <=> H2O + NAD+|NAD|Nicotinamideadenine dinucleotide|DPN|Diphosphopyridinenucleotide|Nadide| + 3-Phospho-D-glycerate

22274. R17057
   NADPH + Oxygen + H+ + 2-Oxo-3-hydroxy-4-phosphobutanoate <=> H2O + NADP+|NADP|Nicotinamideadenine dinucleotide phosphate|beta-Nicotinamideadenine dinucleotide phosphate|TPN|Triphosphopyridinenucleotide| + CO2 + 3-Phospho-D-glycerate

22275. R17170
   NADH|DPNH|Reducednicotinamide adenine dinucleotide| + Oxygen + H+ + 2-Oxo-3-hydroxy-4-phosphobutanoate <=> H2O + NAD+|NAD|Nicotinamideadenine dinucleotide|DPN|Diphosphopyridinenucleotide|Nadide| + CO2 + 3-Phospho-D-glycerate

22276. R18935
   2 NADPH + Oxygen + H+ + (4S)-4-Hydroxy-5-phosphonooxypentane-2,3-dione <=> H2O + 2 NADP+|NADP|Nicotinamideadenine dinucleotide phosphate|beta-Nicotinamideadenine dinucleotide phosphate|TPN|Triphosphopyridinenucleotide| + Acetaldehyde + 3-Phospho-D-glycerate

22277. R19622
   2 NADPH + Oxygen + H+ + 2-Oxo-3-hydroxy-4-phosphobutanoate <=> H2O + 2 NADP+|NADP|Nicotinamideadenine dinucleotide phosphate|beta-Nicotinamideadenine dinucleotide phosphate|TPN|Triphosphopyridinenucleotide| + Formate + 3-Phospho-D-glycerate

22278. R40845
   3-Phospho-D-glycerate + [Dihydrolipoyllysine-residue acetyltransferase] S-acetyldihydrolipoyllysine <=> CO2 + Dihydrolipoylprotein + L-3,4-Dihydroxybutan-2-one 4-phosphate

22279. R40669
   Acetate + S-Methyl-3-phospho-1-thio-D-glycerate <=> CO2 + Methanethiol + L-3,4-Dihydroxybutan-2-one 4-phosphate

22280. R40847
   3-Phospho-D-glycerate + S-Acetyldihydrolipoamide <=> CO2 + Dihydrolipoamide + L-3,4-Dihydroxybutan-2-one 4-phosphate

22281. R40848
   3-Phospho-D-glycerate + S-Acetylthioethanolamine <=> CO2 + Cysteamine + L-3,4-Dihydroxybutan-2-one 4-phosphate

22282. R40849
   3-Phospho-D-glycerate + S-Acetylphosphopantetheine <=> CO2 + Pantetheine 4'-phosphate + L-3,4-Dihydroxybutan-2-one 4-phosphate

22283. R35267
   Pantetheine 4'-phosphate + 17beta-Hydroxyestr-5(10)-en-3-one acetate <=> S-Acetylphosphopantetheine + 17beta-Hydroxyestr-5(10)-en-3-one

22284. R32782
   Testosterone + 17beta-Hydroxyestr-5(10)-en-3-one acetate <=> Testosterone acetate + 17beta-Hydroxyestr-5(10)-en-3-one

22285. R32949
   Benzyl alcohol + 17beta-Hydroxyestr-5(10)-en-3-one acetate <=> 17beta-Hydroxyestr-5(10)-en-3-one + Benzyl acetate

22286. R33110
   Dihydrolipoamide + 17beta-Hydroxyestr-5(10)-en-3-one acetate <=> S-Acetyldihydrolipoamide + 17beta-Hydroxyestr-5(10)-en-3-one

22287. R28393
   D-Glucose + S-Acetyldihydrolipoamide <=> Dihydrolipoamide + 6-Acetyl-D-glucose

22288. R28387
   D-Glucose + Ethyl acetate <=> Ethanol + 6-Acetyl-D-glucose

22289. R28389
   D-Glucose + Cephalosporin C <=> 6-Acetyl-D-glucose + Deacetylcephalosporin C

22290. R28391
   D-Glucose + O-Acetyl-L-serine <=> L-Serine + 6-Acetyl-D-glucose

22291. R28392
   D-Glucose + O-Acetyl-L-homoserine <=> L-Homoserine + 6-Acetyl-D-glucose

22292. R28395
   D-Glucose + Aspirin <=> Salicylate + 6-Acetyl-D-glucose

22293. R28397
   D-Glucose + Vindoline <=> Deacetylvindoline + 6-Acetyl-D-glucose

22294. R28399
   D-Glucose + Acetic ester <=> Alcohol + 6-Acetyl-D-glucose

22295. R28400
   D-Glucose + Tolylacetate <=> 4-Cresol + 6-Acetyl-D-glucose

22296. R28698
   L-Serine + Tolylacetate <=> O-Acetyl-L-serine + 4-Cresol

22297. R29143
   Choline + Tolylacetate <=> 4-Cresol + Acetylcholine

22298. R29782
   Phenol + Tolylacetate <=> Phenyl acetate + 4-Cresol

22299. R30228
   Cellobiose + Tolylacetate <=> 4-Cresol + Acetyl-maltose

22300. R30522
   Acetyl phosphate + 4-Cresol <=> Orthophosphate + Tolylacetate

22301. R23590
   S-Adenosyl-L-methionine|S-Adenosylmethionine|AdoMet|SAM| + Phenyl acetate <=> S-Adenosyl-L-homocysteine|S-Adenosylhomocysteine| + H+ + Tolylacetate

22302. R25438
   S-Adenosyl-L-methionine|S-Adenosylmethionine|AdoMet|SAM| + Phenyl acetate <=> S-Adenosyl-L-homocysteine|S-Adenosylhomocysteine| + Tolylacetate

22303. R30669
   L-Homoserine + Tolylacetate <=> O-Acetyl-L-homoserine + 4-Cresol

22304. R30986
   N-Acetylneuraminate + Tolylacetate <=> 4-Cresol + N-Acetyl-7-O-acetylneuraminate

22305. R30987
   N-Acetylneuraminate + Tolylacetate <=> 4-Cresol + N-Acetyl-4-O-acetylneuraminate

22306. R30988
   N-Acetylneuraminate + Tolylacetate <=> 4-Cresol + N-Acetyl-9-O-acetylneuraminate

22307. R31392
   ADP-ribose + Tolylacetate <=> 4-Cresol + O-Acetyl-ADP-ribose

22308. R31589
   L-Carnitine + Tolylacetate <=> 4-Cresol + O-Acetylcarnitine

22309. R32053
   (-)-Menthol + Tolylacetate <=> 4-Cresol + (-)-Menthyl acetate

22310. R32335
   Ethanol + Tolylacetate <=> Ethyl acetate + 4-Cresol

22311. R32672
   Hydroquinone + Tolylacetate <=> 4-Cresol + 4-Hydroxyphenyl acetate

22312. R31245
   N-Acetylneuraminate + 4-Hydroxyphenyl acetate <=> Hydroquinone + N-Acetyl-4-O-acetylneuraminate

22313. R28428
   D-Glucose + N-Acetyl-4-O-acetylneuraminate <=> N-Acetylneuraminate + 6-Acetyl-D-glucose

22314. R28403
   D-Glucose + O-Acetylcarnitine <=> L-Carnitine + 6-Acetyl-D-glucose

22315. R28407
   D-Glucose + Cortisol 21-acetate <=> Cortisol + 6-Acetyl-D-glucose

22316. R28412
   D-Glucose + Acetyl-[acyl-carrier protein] <=> Thiol + 6-Acetyl-D-glucose

22317. R28549
   UDP-N-acetyl-alpha-D-glucosamine|UDP-N-acetyl-D-glucosamine|UDP-N-acetylglucosamine| + (3R)-3-Hydroxytetradecanoyl-[acyl-carrier protein] <=> Thiol + UDP-3-O-(3-hydroxytetradecanoyl)-N-acetylglucosamine

22318. R28704
   L-Serine + Acetyl-[acyl-carrier protein] <=> Thiol + O-Acetyl-L-serine

22319. R28814
   tRNA + L-Prolyl-[pcp] <=> Thiol + L-Prolyl-tRNA(Pro)

22320. R28817
   Ascorbate + Octadecanoyl-[acyl-carrier protein] <=> Thiol + L-Ascorbic acid, 6-octadecanoate

22321. R28948
   sn-Glycerol 3-phosphate + Hexadecanoyl-[acp] <=> Thiol + 1-Palmitoylglycerol 3-phosphate

22322. R28993
   Glycerone phosphate + Oleoyl-[acyl-carrier protein] <=> Thiol + Oleoylglycerone phosphate

22323. R29033
   Glycerone phosphate + Octadecanoyl-[acyl-carrier protein] <=> Thiol + Stearoylglycerone phosphate

22324. R29043
   Glycerone phosphate + Hexadecanoyl-[acp] <=> Thiol + Palmitoylglycerone phosphate

22325. R28971
   Glycerone phosphate + S-Palmitoylprotein <=> Palmitoylglycerone phosphate + Protein L-cysteine

22326. R29008
   Glycerone phosphate + Dolichyl palmitate <=> Dolichol + Palmitoylglycerone phosphate

22327. R29009
   Glycerone phosphate + Retinyl palmitate <=> Retinol + Palmitoylglycerone phosphate

22328. R29010
   Glycerone phosphate + Ecdysone palmitate <=> Ecdysone + Palmitoylglycerone phosphate

22329. R29013
   Glycerone phosphate + L-Palmitoylcarnitine <=> L-Carnitine + Palmitoylglycerone phosphate

22330. R29017
   Glycerone phosphate + Palmitoylphosphatidylcholine <=> Palmitoylglycerone phosphate + 2-Acyl-sn-glycero-3-phosphocholine

22331. R29024
   Glycerone phosphate + O-Palmitoylglycoprotein <=> Tropomyosin + Palmitoylglycerone phosphate

22332. R29034
   Glycerone phosphate + 1-Palmitoylglycerophosphocholine <=> sn-Glycero-3-phosphocholine + Palmitoylglycerone phosphate

22333. R29038
   Glycerone phosphate + alpha,alpha'-Trehalose 6-palmitate <=> alpha,alpha-Trehalose + Palmitoylglycerone phosphate

22334. R29050
   Glycerone phosphate + Cholesteryl palmitate <=> Cholesterol + Palmitoylglycerone phosphate

22335. R29051
   Glycerone phosphate + Chloramphenicol palmitate <=> Chloramphenicol + Palmitoylglycerone phosphate

22336. R29053
   Glycerone phosphate + 1-Hexadecyl hexadecanoate <=> 1-Hexadecanol + Palmitoylglycerone phosphate

22337. R35413
   Palmitoylglycerone phosphate + Apocytochrome c <=> Glycerone phosphate + Protein L-cysteine + S-Palmitoylprotein

22338. R28972
   Glycerone phosphate + Decyl oleate <=> 1-Decanol + Oleoylglycerone phosphate

22339. R18883
   2 NADPH + Oxygen + H+ + Decyl oleate <=> H2O + 2 NADP+|NADP|Nicotinamideadenine dinucleotide phosphate|beta-Nicotinamideadenine dinucleotide phosphate|TPN|Triphosphopyridinenucleotide| + (9Z)-Octadecenoic acid + 1-Decanol

22340. R24831
   S-Adenosyl-L-methionine|S-Adenosylmethionine|AdoMet|SAM| + 1-Nonanol <=> S-Adenosyl-L-homocysteine|S-Adenosylhomocysteine| + 1-Decanol

22341. R27881
   CoA|CoenzymeA|CoA-SH| + Decyl oleate <=> Oleoyl-CoA + 1-Decanol

22342. R29455
   Methanol + Decyl oleate <=> 1-Decanol + Oleic acid methyl ester

22343. R30334
   Cholesterol + Decyl oleate <=> 1-Decanol + Cholesteryl oleate

22344. R18444
   2 NADPH + Oxygen + H+ + Cholesteryl oleate <=> H2O + 2 NADP+|NADP|Nicotinamideadenine dinucleotide phosphate|beta-Nicotinamideadenine dinucleotide phosphate|TPN|Triphosphopyridinenucleotide| + Cholesterol + (9Z)-Octadecenoic acid

22345. R16406
   NADH|DPNH|Reducednicotinamide adenine dinucleotide| + Oxygen + H+ + Cholesterol <=> H2O + NAD+|NAD|Nicotinamideadenine dinucleotide|DPN|Diphosphopyridinenucleotide|Nadide| + Cerebrosterol

22346. R20352
   Oxygen + 2 H+ + Cholesterol <=> H2O + Cerebrosterol

22347. R132497
   H2O + Desmosterol <=> Cerebrosterol

22348. R15669
   NADH|DPNH|Reducednicotinamide adenine dinucleotide| + Oxygen + H+ + 6-Deoxydihydrokalafungin <=> H2O + NAD+|NAD|Nicotinamideadenine dinucleotide|DPN|Diphosphopyridinenucleotide|Nadide| + (S)-Hemiketal

22349. R13426
   NADPH + Oxygen + H+ + 6-Deoxydihydrokalafungin <=> H2O + NADP+|NADP|Nicotinamideadenine dinucleotide phosphate|beta-Nicotinamideadenine dinucleotide phosphate|TPN|Triphosphopyridinenucleotide| + (S)-Hemiketal

22350. R117796
   L-Glutamate + (R)-Hemiketal <=> gamma-L-Glutamyl-[acp] + (S)-Hemiketal

22351. R40647
   Acetate + gamma-L-Glutamyl-[acp] <=> CO2 + Thiol + 2-Amino-5-oxohexanoate

22352. R29164
   Choline + Acetyl-[acyl-carrier protein] <=> Thiol + Acetylcholine

22353. R29299
   Glycerol + Dodecanoyl-[acyl-carrier protein] <=> Thiol + 1-Dodecanoyl-sn-glycerol

22354. R29404
   Glycerol + Lauroyl-KDO2-lipid IV(A) <=> Di[3-deoxy-D-manno-octulosonyl]-lipid IV(A) + 1-Dodecanoyl-sn-glycerol

22355. R127191
   H2O + 1-Dodecanoyl-sn-glycerol <=> Glycerol + Dodecanoic acid

22356. R29293
   Glycerol + 1-Alkyl-2-arachidonyl-sn-glycero-3-phosphocholine <=> 1-Organyl-2-lyso-sn-glycero-3-phosphocholine + 2-Arachidonoylglycerol

22357. R29295
   Glycerol + 1-Alkyl-2-arachidonyl-sn-glycero-3-phosphoethanolamine <=> 1-Alkyl-sn-glycero-3-phosphoethanolamine + 2-Arachidonoylglycerol

22358. R29409
   2-Arachidonoylglycerol <=> 1-Arachidonoylglycerol

22359. R29294
   Glycerol + 1-Alkyl-2-arachidonyl-sn-glycero-3-phosphocholine <=> 1-Organyl-2-lyso-sn-glycero-3-phosphocholine + 1-Arachidonoylglycerol

22360. R29296
   Glycerol + 1-Alkyl-2-arachidonyl-sn-glycero-3-phosphoethanolamine <=> 1-Alkyl-sn-glycero-3-phosphoethanolamine + 1-Arachidonoylglycerol

22361. R127192
   H2O + 1-Arachidonoylglycerol <=> Glycerol + Arachidonate

22362. R29311
   Glycerol + Phosphatidylethanolamine <=> 2-Acylglycerol + 1-Acyl-sn-glycero-3-phosphoethanolamine

22363. R29312
   Glycerol + Phosphatidylethanolamine <=> 2-Acylglycerol + 2-Acyl-sn-glycero-3-phosphoethanolamine

22364. R29315
   Glycerol + Phosphatidate <=> 1-Acyl-sn-glycerol 3-phosphate + 2-Acylglycerol

22365. R29316
   Glycerol + Phosphatidate <=> 2-Acylglycerol + 2-Acyl-sn-glycerol 3-phosphate

22366. R29319
   Glycerol + Triacylglycerol <=> 2-Acylglycerol + 1,3-Diacylglycerol

22367. R29320
   Glycerol + Triacylglycerol <=> Diacylglycerol + 2-Acylglycerol

22368. R29322
   Glycerol + Triacylglycerol <=> Diacylglycerol + 1-Acylglycerol

22369. R29313
   Glycerol + Phosphatidylethanolamine <=> 1-Acylglycerol + 1-Acyl-sn-glycero-3-phosphoethanolamine

22370. R29314
   Glycerol + Phosphatidylethanolamine <=> 1-Acylglycerol + 2-Acyl-sn-glycero-3-phosphoethanolamine

22371. R29317
   Glycerol + Phosphatidate <=> 1-Acyl-sn-glycerol 3-phosphate + 1-Acylglycerol

22372. R29318
   Glycerol + Phosphatidate <=> 1-Acylglycerol + 2-Acyl-sn-glycerol 3-phosphate

22373. R29321
   Glycerol + Triacylglycerol <=> 1-Acylglycerol + 1,3-Diacylglycerol

22374. R29324
   Glycerol + Phospholipid <=> 1-Acylglycerol + Lysophospholipid

22375. R29326
   Glycerol + Plasmenylcholine <=> 1-Acylglycerol + 1-(1-Alkenyl)-sn-glycero-3-phosphocholine

22376. R29328
   Glycerol + 1-Phosphatidyl-D-myo-inositol <=> 1-Acylglycerol + 1-Acylglycerophosphoinositol

22377. R29330
   Glycerol + Acyldolichol <=> Dolichol + 1-Acylglycerol

22378. R29331
   1-Acylglycerol <=> 2-Acylglycerol

22379. R29323
   Glycerol + Phospholipid <=> 2-Acylglycerol + Lysophospholipid

22380. R29325
   Glycerol + Plasmenylcholine <=> 2-Acylglycerol + 1-(1-Alkenyl)-sn-glycero-3-phosphocholine

22381. R29327
   Glycerol + 1-Phosphatidyl-D-myo-inositol <=> 2-Acylglycerol + 1-Acylglycerophosphoinositol

22382. R29329
   Glycerol + Acyldolichol <=> Dolichol + 2-Acylglycerol

22383. R29332
   Glycerol + Steryl ester <=> Sterol + 2-Acylglycerol

22384. R29334
   Glycerol + Retinyl ester <=> Retinol + 2-Acylglycerol

22385. R29336
   Glycerol + O-Acyltropine <=> Tropine + 2-Acylglycerol

22386. R29338
   Glycerol + Acyl phosphate <=> Orthophosphate + 2-Acylglycerol

22387. R29340
   Glycerol + CDP-acylglycerol <=> CDP-glycerol + 2-Acylglycerol

22388. R29342
   Glycerol + O-Acylcarnitine <=> L-Carnitine + 2-Acylglycerol

22389. R29344
   Glycerol + Ester <=> Alcohol + 2-Acylglycerol

22390. R29346
   Glycerol + Long-chain ester <=> Primary alcohol + 2-Acylglycerol

22391. R29348
   Glycerol + Cholesterol ester <=> Cholesterol + 2-Acylglycerol

22392. R29351
   Glycerol + Phosphatidylserine <=> 2-Acylglycerol + 2-Acyl-sn-glycero-3-phosphoserine

22393. R29354
   Glycerol + Linoleoylphosphatidylcholine <=> 2-Acylglycerol + 1-Linoleoylglycerophosphocholine

22394. R29356
   Glycerol + Nucleoside 5'-phosphoacylate <=> 5'-Phosphomononucleotide + 2-Acylglycerol

22395. R14212
   NADPH + Oxygen + H+ + Deoxyribonucleotide <=> H2O + NADP+|NADP|Nicotinamideadenine dinucleotide phosphate|beta-Nicotinamideadenine dinucleotide phosphate|TPN|Triphosphopyridinenucleotide| + 5'-Phosphomononucleotide

22396. R16644
   NADH|DPNH|Reducednicotinamide adenine dinucleotide| + Oxygen + H+ + Deoxyribonucleotide <=> H2O + NAD+|NAD|Nicotinamideadenine dinucleotide|DPN|Diphosphopyridinenucleotide|Nadide| + 5'-Phosphomononucleotide

22397. R19409
   2 NADPH + Oxygen + H+ + Nucleoside 5'-phosphoacylate <=> H2O + 2 NADP+|NADP|Nicotinamideadenine dinucleotide phosphate|beta-Nicotinamideadenine dinucleotide phosphate|TPN|Triphosphopyridinenucleotide| + Carboxylate + 5'-Phosphomononucleotide

22398. R20411
   Oxygen + 2 H+ + Deoxyribonucleotide <=> H2O + 5'-Phosphomononucleotide

22399. R21668
   H2O + Thioredoxin disulfide|Oxidizedthioredoxin|Thioredoxinsulfide| + Deoxyribonucleotide <=> 5'-Phosphomononucleotide

22400. R21697
   5'-Phosphomononucleotide + Thioredoxin <=> H2O + Thioredoxin disulfide|Oxidizedthioredoxin|Thioredoxinsulfide| + Deoxyribonucleotide

22401. R21657
   H2O + dGTP + Thioredoxin disulfide|Oxidizedthioredoxin|Thioredoxinsulfide| <=> GTP

22402. R21658
   H2O + Thioredoxin disulfide|Oxidizedthioredoxin|Thioredoxinsulfide| + Deoxyuridine <=> Uridine

22403. R14008
   NADPH + Oxygen + H+ + Deoxyuridine <=> H2O + NADP+|NADP|Nicotinamideadenine dinucleotide phosphate|beta-Nicotinamideadenine dinucleotide phosphate|TPN|Triphosphopyridinenucleotide| + Uridine

22404. R16607
   NADH|DPNH|Reducednicotinamide adenine dinucleotide| + Oxygen + H+ + Deoxyuridine <=> H2O + NAD+|NAD|Nicotinamideadenine dinucleotide|DPN|Diphosphopyridinenucleotide|Nadide| + Uridine

22405. R20400
   Oxygen + 2 H+ + Deoxyuridine <=> H2O + Uridine

22406. R21702
   Uridine + Thioredoxin <=> H2O + Thioredoxin disulfide|Oxidizedthioredoxin|Thioredoxinsulfide| + Deoxyuridine

22407. R21659
   H2O + Thioredoxin disulfide|Oxidizedthioredoxin|Thioredoxinsulfide| + dAMP <=> AMP

22408. R21660
   H2O + Thioredoxin disulfide|Oxidizedthioredoxin|Thioredoxinsulfide| + dGDP <=> GDP

22409. R21661
   H2O + Thioredoxin disulfide|Oxidizedthioredoxin|Thioredoxinsulfide| + dGMP <=> GMP

22410. R14299
   NADPH + Oxygen + H+ + dGMP <=> H2O + NADP+|NADP|Nicotinamideadenine dinucleotide phosphate|beta-Nicotinamideadenine dinucleotide phosphate|TPN|Triphosphopyridinenucleotide| + GMP

22411. R16537
   NADH|DPNH|Reducednicotinamide adenine dinucleotide| + Oxygen + H+ + dGMP <=> H2O + NAD+|NAD|Nicotinamideadenine dinucleotide|DPN|Diphosphopyridinenucleotide|Nadide| + GMP

22412. R20374
   Oxygen + 2 H+ + dGMP <=> H2O + GMP

22413. R21696
   GMP + Thioredoxin <=> H2O + Thioredoxin disulfide|Oxidizedthioredoxin|Thioredoxinsulfide| + dGMP

22414. R21664
   H2O + Thioredoxin disulfide|Oxidizedthioredoxin|Thioredoxinsulfide| + Deoxycytidine <=> Cytidine

22415. R14403
   NADPH + Oxygen + H+ + Deoxycytidine <=> H2O + NADP+|NADP|Nicotinamideadenine dinucleotide phosphate|beta-Nicotinamideadenine dinucleotide phosphate|TPN|Triphosphopyridinenucleotide| + Cytidine

22416. R16514
   NADH|DPNH|Reducednicotinamide adenine dinucleotide| + Oxygen + H+ + Deoxycytidine <=> H2O + NAD+|NAD|Nicotinamideadenine dinucleotide|DPN|Diphosphopyridinenucleotide|Nadide| + Cytidine

22417. R15670
   NADH|DPNH|Reducednicotinamide adenine dinucleotide| + Oxygen + H+ + dTDP-beta-L-daunosamine <=> H2O + NAD+|NAD|Nicotinamideadenine dinucleotide|DPN|Diphosphopyridinenucleotide|Nadide| + dTDP-3-amino-3,6-dideoxy-D-glucose

22418. R15671
   NADH|DPNH|Reducednicotinamide adenine dinucleotide| + Oxygen + H+ + dTDP-beta-L-rhodinose <=> H2O + NAD+|NAD|Nicotinamideadenine dinucleotide|DPN|Diphosphopyridinenucleotide|Nadide| + dTDP-L-olivose

22419. R15672
   NADH|DPNH|Reducednicotinamide adenine dinucleotide| + Oxygen + H+ + 5-Aminopentanal <=> H2O + NAD+|NAD|Nicotinamideadenine dinucleotide|DPN|Diphosphopyridinenucleotide|Nadide| + 5-Aminopentanoate

22420. R15674
   NADH|DPNH|Reducednicotinamide adenine dinucleotide| + Oxygen + H+ + L-Tyrosyl-[pcp] <=> H2O + NAD+|NAD|Nicotinamideadenine dinucleotide|DPN|Diphosphopyridinenucleotide|Nadide| + beta-Hydroxy-L-tyrosyl-[pcp]

22421. R13482
   NADPH + Oxygen + H+ + L-Tyrosyl-[pcp] <=> H2O + NADP+|NADP|Nicotinamideadenine dinucleotide phosphate|beta-Nicotinamideadenine dinucleotide phosphate|TPN|Triphosphopyridinenucleotide| + beta-Hydroxy-L-tyrosyl-[pcp]

22422. R20083
   Oxygen + 2 H+ + L-Tyrosyl-[pcp] <=> H2O + beta-Hydroxy-L-tyrosyl-[pcp]

22423. R21829
   H2O + NAD+|NAD|Nicotinamideadenine dinucleotide|DPN|Diphosphopyridinenucleotide|Nadide| + L-Tyrosyl-[pcp] <=> NADH|DPNH|Reducednicotinamide adenine dinucleotide| + H+ + beta-Hydroxy-L-tyrosyl-[pcp]

22424. R47303
   Dimethylallyl diphosphate + beta-Hydroxy-L-tyrosyl-[pcp] <=> Diphosphate + 3-Dimethylallyl-beta-hydroxy-L-tyrosyl-[pcp]

22425. R15688
   NADH|DPNH|Reducednicotinamide adenine dinucleotide| + Oxygen + H+ + Pelargonidin 3-O-rutinoside <=> H2O + NAD+|NAD|Nicotinamideadenine dinucleotide|DPN|Diphosphopyridinenucleotide|Nadide| + Cyanidin-3-rhamnoglucoside chloride

22426. R15695
   NADH|DPNH|Reducednicotinamide adenine dinucleotide| + Oxygen + H+ + Sodium glucuronate <=> H2O + NAD+|NAD|Nicotinamideadenine dinucleotide|DPN|Diphosphopyridinenucleotide|Nadide| + D-Glucarate

22427. R15696
   NADH|DPNH|Reducednicotinamide adenine dinucleotide| + Oxygen + H+ + Ether <=> H2O + NAD+|NAD|Nicotinamideadenine dinucleotide|DPN|Diphosphopyridinenucleotide|Nadide| + 2-Ethoxyethanol

22428. R13496
   NADPH + Oxygen + H+ + Ether <=> H2O + NADP+|NADP|Nicotinamideadenine dinucleotide phosphate|beta-Nicotinamideadenine dinucleotide phosphate|TPN|Triphosphopyridinenucleotide| + 2-Ethoxyethanol

22429. R13615
   NADPH + Oxygen + H+ + 2-Ethoxyethanol <=> H2O + NADP+|NADP|Nicotinamideadenine dinucleotide phosphate|beta-Nicotinamideadenine dinucleotide phosphate|TPN|Triphosphopyridinenucleotide| + Diethylene glycol

22430. R15814
   NADH|DPNH|Reducednicotinamide adenine dinucleotide| + Oxygen + H+ + 2-Ethoxyethanol <=> H2O + NAD+|NAD|Nicotinamideadenine dinucleotide|DPN|Diphosphopyridinenucleotide|Nadide| + Diethylene glycol

22431. R21269
   Oxygen + 2 H+ + 2-Ethoxyethanol <=> H2O + Diethylene glycol

22432. R21853
   NADH|DPNH|Reducednicotinamide adenine dinucleotide| + H+ + Diethylene glycol <=> H2O + NAD+|NAD|Nicotinamideadenine dinucleotide|DPN|Diphosphopyridinenucleotide|Nadide| + 2-Ethoxyethanol

22433. R17649
   NADPH + Oxygen + H+ + 1-Butanol <=> H2O + NADP+|NADP|Nicotinamideadenine dinucleotide phosphate|beta-Nicotinamideadenine dinucleotide phosphate|TPN|Triphosphopyridinenucleotide| + 2-Ethoxyethanol

22434. R21259
   Oxygen + 2 H+ + Ether <=> H2O + 2-Ethoxyethanol

22435. R21833
   NADH|DPNH|Reducednicotinamide adenine dinucleotide| + H+ + 2-Ethoxyethanol <=> H2O + NAD+|NAD|Nicotinamideadenine dinucleotide|DPN|Diphosphopyridinenucleotide|Nadide| + Ether

22436. R90605
   Ethanol + 6-Ethylmorphine <=> Morphine + Ether

22437. R23712
   S-Adenosyl-L-methionine|S-Adenosylmethionine|AdoMet|SAM| + Morphine <=> S-Adenosyl-L-homocysteine|S-Adenosylhomocysteine| + H+ + Codeine

22438. R23481
   S-Adenosyl-L-methionine|S-Adenosylmethionine|AdoMet|SAM| + Glycolate <=> S-Adenosyl-L-homocysteine|S-Adenosylhomocysteine| + H+ + (S)-Lactate

22439. R22001
   NADH|DPNH|Reducednicotinamide adenine dinucleotide| + H+ + D-Glycerate <=> H2O + NAD+|NAD|Nicotinamideadenine dinucleotide|DPN|Diphosphopyridinenucleotide|Nadide| + (S)-Lactate

22440. R23492
   S-Adenosyl-L-methionine|S-Adenosylmethionine|AdoMet|SAM| + (S)-Lactate <=> S-Adenosyl-L-homocysteine|S-Adenosylhomocysteine| + H+ + 2-Hydroxybutanoic acid

22441. R23486
   S-Adenosyl-L-methionine|S-Adenosylmethionine|AdoMet|SAM| + Benzoate <=> S-Adenosyl-L-homocysteine|S-Adenosylhomocysteine| + H+ + o-Toluate

22442. R23487
   S-Adenosyl-L-methionine|S-Adenosylmethionine|AdoMet|SAM| + Benzoate <=> S-Adenosyl-L-homocysteine|S-Adenosylhomocysteine| + H+ + m-Methylbenzoate

22443. R23489
   S-Adenosyl-L-methionine|S-Adenosylmethionine|AdoMet|SAM| + Benzoate <=> S-Adenosyl-L-homocysteine|S-Adenosylhomocysteine| + H+ + Toluate

22444. R25371
   S-Adenosyl-L-methionine|S-Adenosylmethionine|AdoMet|SAM| + Benzoate <=> S-Adenosyl-L-homocysteine|S-Adenosylhomocysteine| + Toluate

22445. R131491
   Toluate <=> CO2 + Toluene

22446. R12529
   NADPH + Oxygen + H+ + Toluene <=> NADP+|NADP|Nicotinamideadenine dinucleotide phosphate|beta-Nicotinamideadenine dinucleotide phosphate|TPN|Triphosphopyridinenucleotide| + Toluene-cis-dihydrodiol

22447. R23898
   S-Adenosyl-L-methionine|S-Adenosylmethionine|AdoMet|SAM| + cis-1,2-Dihydrobenzene-1,2-diol <=> S-Adenosyl-L-homocysteine|S-Adenosylhomocysteine| + H+ + Toluene-cis-dihydrodiol

22448. R23490
   S-Adenosyl-L-methionine|S-Adenosylmethionine|AdoMet|SAM| + D-Xylose <=> S-Adenosyl-L-homocysteine|S-Adenosylhomocysteine| + H+ + L-Rhamnose

22449. R23491
   S-Adenosyl-L-methionine|S-Adenosylmethionine|AdoMet|SAM| + L-Valine <=> S-Adenosyl-L-homocysteine|S-Adenosylhomocysteine| + H+ + L-Isoleucine

22450. R23493
   S-Adenosyl-L-methionine|S-Adenosylmethionine|AdoMet|SAM| + Cholesterol <=> S-Adenosyl-L-homocysteine|S-Adenosylhomocysteine| + H+ + Campesterol

22451. R14442
   NADPH + Oxygen + H+ + Campesterol <=> H2O + NADP+|NADP|Nicotinamideadenine dinucleotide phosphate|beta-Nicotinamideadenine dinucleotide phosphate|TPN|Triphosphopyridinenucleotide| + 22alpha-Hydroxy-campesterol

22452. R16809
   NADH|DPNH|Reducednicotinamide adenine dinucleotide| + Oxygen + H+ + Campesterol <=> H2O + NAD+|NAD|Nicotinamideadenine dinucleotide|DPN|Diphosphopyridinenucleotide|Nadide| + 22alpha-Hydroxy-campesterol

22453. R20479
   Oxygen + 2 H+ + Campesterol <=> H2O + 22alpha-Hydroxy-campesterol

22454. R23976
   S-Adenosyl-L-methionine|S-Adenosylmethionine|AdoMet|SAM| + 22(R)-Hydroxycholesterol <=> S-Adenosyl-L-homocysteine|S-Adenosylhomocysteine| + H+ + 22alpha-Hydroxy-campesterol

22455. R24337
   S-Adenosyl-L-methionine|S-Adenosylmethionine|AdoMet|SAM| + 22(R)-Hydroxycholesterol <=> S-Adenosyl-L-homocysteine|S-Adenosylhomocysteine| + 22alpha-Hydroxy-campesterol

22456. R132532
   H2O + Brassicasterol <=> 22alpha-Hydroxy-campesterol

22457. R23494
   S-Adenosyl-L-methionine|S-Adenosylmethionine|AdoMet|SAM| + Ethanolamine <=> S-Adenosyl-L-homocysteine|S-Adenosylhomocysteine| + H+ + (R)-1-Aminopropan-2-ol

22458. R23496
   S-Adenosyl-L-methionine|S-Adenosylmethionine|AdoMet|SAM| + Aromatic aldehyde <=> S-Adenosyl-L-homocysteine|S-Adenosylhomocysteine| + H+ + 2-Methylbenzaldehyde

22459. R23497
   S-Adenosyl-L-methionine|S-Adenosylmethionine|AdoMet|SAM| + Aromatic aldehyde <=> S-Adenosyl-L-homocysteine|S-Adenosylhomocysteine| + H+ + Acetophenone

22460. R23498
   S-Adenosyl-L-methionine|S-Adenosylmethionine|AdoMet|SAM| + Aromatic aldehyde <=> S-Adenosyl-L-homocysteine|S-Adenosylhomocysteine| + H+ + 3-Methylbenzaldehyde

22461. R23499
   S-Adenosyl-L-methionine|S-Adenosylmethionine|AdoMet|SAM| + Aromatic aldehyde <=> S-Adenosyl-L-homocysteine|S-Adenosylhomocysteine| + H+ + p-Tolualdehyde

22462. R23503
   S-Adenosyl-L-methionine|S-Adenosylmethionine|AdoMet|SAM| + Sarcosine <=> S-Adenosyl-L-homocysteine|S-Adenosylhomocysteine| + H+ + N-Ethylglycine

22463. R23505
   S-Adenosyl-L-methionine|S-Adenosylmethionine|AdoMet|SAM| + Methylamine <=> S-Adenosyl-L-homocysteine|S-Adenosylhomocysteine| + H+ + Dimethylamine

22464. R23512
   S-Adenosyl-L-methionine|S-Adenosylmethionine|AdoMet|SAM| + Butanoic acid <=> S-Adenosyl-L-homocysteine|S-Adenosylhomocysteine| + H+ + 3-Methylbutanoic acid

22465. R23513
   S-Adenosyl-L-methionine|S-Adenosylmethionine|AdoMet|SAM| + Butanoic acid <=> S-Adenosyl-L-homocysteine|S-Adenosylhomocysteine| + H+ + Pentanoate

22466. R23514
   S-Adenosyl-L-methionine|S-Adenosylmethionine|AdoMet|SAM| + Hexadecanoic acid <=> S-Adenosyl-L-homocysteine|S-Adenosylhomocysteine| + H+ + Methyl palmitate

22467. R13738
   NADPH + Oxygen + H+ + Methyl palmitate <=> H2O + NADP+|NADP|Nicotinamideadenine dinucleotide phosphate|beta-Nicotinamideadenine dinucleotide phosphate|TPN|Triphosphopyridinenucleotide| + 3-Hydroxy-palmitic acid methyl ester

22468. R6736
   NADPH + H+ + Resokaempherol <=> NADP+|NADP|Nicotinamideadenine dinucleotide phosphate|beta-Nicotinamideadenine dinucleotide phosphate|TPN|Triphosphopyridinenucleotide| + Garbanzol

22469. R7357
   H2O + NADP+|NADP|Nicotinamideadenine dinucleotide phosphate|beta-Nicotinamideadenine dinucleotide phosphate|TPN|Triphosphopyridinenucleotide| + N-Methylhistamine <=> NADPH + Ammonia + H+ + Methylimidazole acetaldehyde

22470. R23951
   S-Adenosyl-L-methionine|S-Adenosylmethionine|AdoMet|SAM| + Imidazole-4-acetaldehyde <=> S-Adenosyl-L-homocysteine|S-Adenosylhomocysteine| + H+ + Methylimidazole acetaldehyde

22471. R23515
   S-Adenosyl-L-methionine|S-Adenosylmethionine|AdoMet|SAM| + Glycolaldehyde <=> S-Adenosyl-L-homocysteine|S-Adenosylhomocysteine| + H+ + (S)-Lactaldehyde

22472. R23516
   S-Adenosyl-L-methionine|S-Adenosylmethionine|AdoMet|SAM| + Glycolaldehyde <=> S-Adenosyl-L-homocysteine|S-Adenosylhomocysteine| + H+ + Hydroxyacetone

22473. R23517
   S-Adenosyl-L-methionine|S-Adenosylmethionine|AdoMet|SAM| + D-Erythrose 4-phosphate <=> S-Adenosyl-L-homocysteine|S-Adenosylhomocysteine| + H+ + 1-Deoxy-D-xylulose 5-phosphate

22474. R23521
   S-Adenosyl-L-methionine|S-Adenosylmethionine|AdoMet|SAM| + Isocitrate <=> S-Adenosyl-L-homocysteine|S-Adenosylhomocysteine| + H+ + (2S,3R)-3-Hydroxybutane-1,2,3-tricarboxylate

22475. R23523
   S-Adenosyl-L-methionine|S-Adenosylmethionine|AdoMet|SAM| + Indolepyruvate <=> S-Adenosyl-L-homocysteine|S-Adenosylhomocysteine| + H+ + (S)-beta-Methylindolepyruvate

22476. R23526
   S-Adenosyl-L-methionine|S-Adenosylmethionine|AdoMet|SAM| + Geranyl diphosphate <=> S-Adenosyl-L-homocysteine|S-Adenosylhomocysteine| + H+ + (E)-2-Methylgeranyl diphosphate

22477. R23530
   S-Adenosyl-L-methionine|S-Adenosylmethionine|AdoMet|SAM| + 3,4-Dihydroxy-L-phenylalanine <=> S-Adenosyl-L-homocysteine|S-Adenosylhomocysteine| + H+ + 3-Hydroxy-5-methyl-L-tyrosine

22478. R25279
   S-Adenosyl-L-methionine|S-Adenosylmethionine|AdoMet|SAM| + 3,4-Dihydroxy-L-phenylalanine <=> S-Adenosyl-L-homocysteine|S-Adenosylhomocysteine| + 3-Hydroxy-5-methyl-L-tyrosine

22479. R27047
   Dihydrofolate + 3-Hydroxy-5-methyl-L-tyrosine <=> 5,10-Methylenetetrahydrofolate + 3,4-Dihydroxy-L-phenylalanine

22480. R26840
   5,10-Methylenetetrahydrofolate + Aniline <=> Dihydrofolate + ortho-Toluidine

22481. R25456
   S-Adenosyl-L-methionine|S-Adenosylmethionine|AdoMet|SAM| + ortho-Toluidine <=> S-Adenosyl-L-homocysteine|S-Adenosylhomocysteine| + 2,6-Dimethylaniline

22482. R23531
   S-Adenosyl-L-methionine|S-Adenosylmethionine|AdoMet|SAM| + 3,4-Dihydroxy-L-phenylalanine <=> S-Adenosyl-L-homocysteine|S-Adenosylhomocysteine| + H+ + Methyldopa anhydrous

22483. R23533
   S-Adenosyl-L-methionine|S-Adenosylmethionine|AdoMet|SAM| + Urate <=> S-Adenosyl-L-homocysteine|S-Adenosylhomocysteine| + H+ + 7-Methyluric acid

22484. R24193
   S-Adenosyl-L-homocysteine|S-Adenosylhomocysteine| + 7-Methyluric acid <=> S-Adenosyl-L-methionine|S-Adenosylmethionine|AdoMet|SAM| + Urate

22485. R23538
   S-Adenosyl-L-methionine|S-Adenosylmethionine|AdoMet|SAM| + Xanthine <=> S-Adenosyl-L-homocysteine|S-Adenosylhomocysteine| + H+ + 3-Methylxanthine

22486. R24449
   S-Adenosyl-L-homocysteine|S-Adenosylhomocysteine| + Theophylline <=> S-Adenosyl-L-methionine|S-Adenosylmethionine|AdoMet|SAM| + 3-Methylxanthine

22487. R25059
   S-Adenosyl-L-methionine|S-Adenosylmethionine|AdoMet|SAM| + 3-Methylxanthine <=> S-Adenosyl-L-homocysteine|S-Adenosylhomocysteine| + Theobromine

22488. R23539
   S-Adenosyl-L-methionine|S-Adenosylmethionine|AdoMet|SAM| + Xanthine <=> S-Adenosyl-L-homocysteine|S-Adenosylhomocysteine| + H+ + 1-Methylxanthine

22489. R24340
   S-Adenosyl-L-homocysteine|S-Adenosylhomocysteine| + 1-Methylxanthine <=> S-Adenosyl-L-methionine|S-Adenosylmethionine|AdoMet|SAM| + Xanthine

22490. R23540
   S-Adenosyl-L-methionine|S-Adenosylmethionine|AdoMet|SAM| + Histamine <=> S-Adenosyl-L-homocysteine|S-Adenosylhomocysteine| + H+ + N-Methylhistamine

22491. R23541
   S-Adenosyl-L-methionine|S-Adenosylmethionine|AdoMet|SAM| + Quercetin <=> S-Adenosyl-L-homocysteine|S-Adenosylhomocysteine| + H+ + Pinoquercetin

22492. R23542
   S-Adenosyl-L-methionine|S-Adenosylmethionine|AdoMet|SAM| + Quercetin <=> S-Adenosyl-L-homocysteine|S-Adenosylhomocysteine| + H+ + Azaleatin

22493. R23543
   S-Adenosyl-L-methionine|S-Adenosylmethionine|AdoMet|SAM| + Quercetin <=> S-Adenosyl-L-homocysteine|S-Adenosylhomocysteine| + H+ + 3-O-Methylquercetin

22494. R23544
   S-Adenosyl-L-methionine|S-Adenosylmethionine|AdoMet|SAM| + Quercetin <=> S-Adenosyl-L-homocysteine|S-Adenosylhomocysteine| + H+ + Rhamnetin

22495. R23545
   S-Adenosyl-L-methionine|S-Adenosylmethionine|AdoMet|SAM| + Quercetin <=> S-Adenosyl-L-homocysteine|S-Adenosylhomocysteine| + H+ + Isorhamnetin

22496. R23546
   S-Adenosyl-L-methionine|S-Adenosylmethionine|AdoMet|SAM| + Quercetin <=> S-Adenosyl-L-homocysteine|S-Adenosylhomocysteine| + H+ + Tamarixetin

22497. R23547
   S-Adenosyl-L-methionine|S-Adenosylmethionine|AdoMet|SAM| + Penicillin <=> S-Adenosyl-L-homocysteine|S-Adenosylhomocysteine| + H+ + 6-Methylpenicillin

22498. R23548
   S-Adenosyl-L-methionine|S-Adenosylmethionine|AdoMet|SAM| + Tryptamine <=> S-Adenosyl-L-homocysteine|S-Adenosylhomocysteine| + H+ + alpha-Methyltryptamine

22499. R25308
   S-Adenosyl-L-methionine|S-Adenosylmethionine|AdoMet|SAM| + Tryptamine <=> S-Adenosyl-L-homocysteine|S-Adenosylhomocysteine| + alpha-Methyltryptamine

22500. R23549
   S-Adenosyl-L-methionine|S-Adenosylmethionine|AdoMet|SAM| + Tryptamine <=> S-Adenosyl-L-homocysteine|S-Adenosylhomocysteine| + H+ + N-Methyltryptamine

22501. R23550
   S-Adenosyl-L-methionine|S-Adenosylmethionine|AdoMet|SAM| + Methanethiol <=> S-Adenosyl-L-homocysteine|S-Adenosylhomocysteine| + H+ + Dimethyl sulfide

22502. R23551
   S-Adenosyl-L-methionine|S-Adenosylmethionine|AdoMet|SAM| + Progesterone <=> S-Adenosyl-L-homocysteine|S-Adenosylhomocysteine| + H+ + 7alpha-Methyl-4-pregnene-3,20-dione

22503. R25475
   S-Adenosyl-L-methionine|S-Adenosylmethionine|AdoMet|SAM| + Progesterone <=> S-Adenosyl-L-homocysteine|S-Adenosylhomocysteine| + 7alpha-Methyl-4-pregnene-3,20-dione